iAM957_Single-cell_model (extrevaro/CYANICA): plastoquinone and terpenoids biosynthesis
Organism: an organism or community that the file does not name
39 reactions and 34 genes.

- chorismate <=> Isochorismate in the cytosol. isochorismate synthase, encoded by Av_2632.
- H+ + 2-Oxoglutarate + Isochorismate => CO2 + 2-succinyl-5-enolpyruvyl-6-hydroxy-3-cyclohexene-1-carboxylate in the cytosol. 2-succinyl-5-enolpyruvyl-6-hydroxy-3-cyclohexene-1-carboxylate synthase, encoded by Av_4706.
- 2-succinyl-5-enolpyruvyl-6-hydroxy-3-cyclohexene-1-carboxylate => Pyruvate + 2-Succinyl-6-hydroxy-2,4-cyclohexadiene-1-carboxylate in the cytosol. 2-succinyl-6-hydroxy-2,4-cyclohexadiene 1-carboxylate synthase, encoded by Av_4319.
- 2-Succinyl-6-hydroxy-2,4-cyclohexadiene-1-carboxylate => H2O + o-Succinylbenzoate in the cytosol. O-succinylbenzoate-CoA synthase, encoded by Av_2635.
- ATP + CoA + o-Succinylbenzoate => Diphosphate + AMP + O-Succinylbenzoyl-CoA in the cytosol. O-succinylbenzoate-CoA ligase, encoded by Av_2636.
- H+ + O-Succinylbenzoyl-CoA => H2O + 1,4-dihydroxy-2-napthoyl-CoA in the cytosol. 1,4-dihydroxy-2-napthoyl-CoA synthase, encoded by Av_0166.
- H2O + 1,4-dihydroxy-2-napthoyl-CoA => H+ + CoA + 1,4-Dihydroxy-2-naphthoate in the cytosol. 1,4-dihydroxy-2-napthoyl-CoA hydrolase, encoded by Av_0397.
- 2 Oxidized ferredoxin + Phytyl diphosphate + 1,4-Dihydroxy-2-naphthoate => H+ + CO2 + Diphosphate + 2 Reduced ferredoxin + Demethylphylloquinone in the cytosol. 1,4-dihydroxy-2-naphthoate phytyltransferase, encoded by Av_2633.
- S-Adenosyl-L-methionine + Demethylphylloquinone => H+ + S-Adenosyl-L-homocysteine + Phylloquinone in the cytosol. demethylphylloquinone methyltransferase, encoded by Av_1422 or Av_1575.
- S-Adenosyl-L-methionine + 2-Methyl-6-phytylquinol <=> H+ + S-Adenosyl-L-homocysteine + 2,3-Dimethyl-5-phytylquinol in the cytosol. 2-methyl-6-phytylbenzoquinone methyltransferase, encoded by Av_1078.
- 2,3-Dimethyl-5-phytylquinol <=> gamma-Tocopherol in the cytosol. tocopherol cyclase (gama), encoded by Av_2735.
- S-Adenosyl-L-methionine + gamma-Tocopherol <=> H+ + S-Adenosyl-L-homocysteine + alpha-Tocopherol in the cytosol. tocopherol O-methyltransferase, encoded by Av_4806.
- S-Adenosyl-L-methionine + delta-Tocopherol <=> H+ + S-Adenosyl-L-homocysteine + beta-Tocopherol in the cytosol. tocopherol O-methyltransferase(2), encoded by Av_4806.
- H+ + 2 Reduced ferredoxin + 2-C-methyl-D-erythritol 2,4-cyclodiphosphate => H2O + 2 Oxidized ferredoxin + 1-hydroxy-2-methyl-2-(E)-butenyl 4-diphosphate in the cytosol. 2C-methyl-D-erythritol 2,4 cyclodiphosphate dehydratase, encoded by Av_0433.
- H+ + NADPH + 1-hydroxy-2-methyl-2-(E)-butenyl 4-diphosphate => H2O + NADP+ + Dimethylallyl diphosphate in the cytosol. 1-hydroxy-2-methyl-2-(E)-butenyl 4-diphosphate reductase (dmpp), encoded by Av_2949.
- Isopentenyl diphosphate <=> Dimethylallyl diphosphate in the cytosol. isopentenyl-diphosphate D-isomerase, encoded by Av_2461 or Av_B0346.
- Dimethylallyl diphosphate + Isopentenyl diphosphate => Diphosphate + Geranyl diphosphate in the cytosol. dimethylallyltranstransferase, encoded by Av_2704.
- Isopentenyl diphosphate + Geranyl diphosphate => Diphosphate + Farnesyl diphosphate in the cytosol. geranyltranstransferase, encoded by Av_2704.
- H+ + NADPH + 2 Farnesyl diphosphate => NADP+ + 2 Diphosphate + Squalene in the cytosol. Squalene synthase, encoded by Av_4808.
- Squalene => Diploptene in the cytosol. squalene mutase (cyclizing), encoded by Av_4671.
- H2O + Squalene => Diplopterol in the cytosol. squalene mutase (cyclizing), encoded by Av_4671.
- Farnesyl diphosphate + Isopentenyl diphosphate => Diphosphate + Geranylgeranyl diphosphate in the cytosol. farnesyltranstransferase, encoded by Av_2704.
- 3 H+ + 3 NADPH + Geranylgeranyl diphosphate => 3 NADP+ + Phytyl diphosphate in the cytosol. geranylgeranyl diphosphate reductase, encoded by Av_1497.
- H+ + Homogentisate + Phytyl diphosphate => CO2 + Diphosphate + 2-Methyl-6-phytylquinol in the cytosol. homogentisate phytyltransferase, encoded by Av_3472.
- 2-Methyl-6-phytylquinol => delta-Tocopherol in the cytosol. tocopherol cyclase (delta), encoded by Av_2735.
- 5 Isopentenyl diphosphate + Geranylgeranyl diphosphate => 5 Diphosphate + Solanesyl diphosphate in the cytosol. all-trans-nonaprenyl-diphosphate synthase (geranylgeranyl-diphosphate specific), encoded by Av_1469.
- H+ + Homogentisate + Solanesyl diphosphate <=> CO2 + Diphosphate + 2-Methyl-6-solanyl-1,4-benzoquinol in the cytosol. homogentisate solanyltransferase, no gene assigned.
- S-Adenosyl-L-methionine [cytosol] + 2-Methyl-6-solanyl-1,4-benzoquinol [cytosol] => H+ [cytosol] + Plastoquinol [thylakoid lumen] + S-Adenosyl-L-homocysteine [cytosol]. methyl solanyl benzoquinone methyl transferase (lumen), encoded by Av_1078.
- S-Adenosyl-L-methionine [cytosol] + 2-Methyl-6-solanyl-1,4-benzoquinol [cytosol] => H+ [cytosol] + Plastoquinol [periplasm] + S-Adenosyl-L-homocysteine [cytosol]. methyl solanyl benzoquinone methyl transferase (periplasm), encoded by Av_1078.
- Farnesyl diphosphate + 8 Isopentenyl diphosphate => 8 Diphosphate + Undecaprenyl diphosphate in the cytosol. Undecaprenyl diphosphate synthase, encoded by Av_0914 0r Av_3455.
- 7 Isopentenyl diphosphate + Geranyl diphosphate => 7 Diphosphate + Solanesyl diphosphate in the cytosol. all-trans-nonaprenyl-diphosphate synthase (geranyl-diphosphate specific), encoded by Av_1469.
- H+ + NADPH + 1-hydroxy-2-methyl-2-(E)-butenyl 4-diphosphate => H2O + NADP+ + Isopentenyl diphosphate in the cytosol. 1-hydroxy-2-methyl-2-(E)-butenyl 4-diphosphate reductase (ipdp), encoded by Av_2949.
- chorismate => Pyruvate + 4-Hydroxybenzoate in the cytosol. Chorismate pyruvate lyase, encoded by Av_0515.
- 4-Hydroxybenzoate + all-trans-Octaprenyl diphosphate => Diphosphate + 3-Octaprenyl-4-hydroxybenzoate in the cytosol. Hydroxybenzoate octaprenyltransferase, encoded by Av_3531.
- H+ + 3-Octaprenyl-4-hydroxybenzoate => CO2 + 2-Octaprenylphenol in the cytosol. Octaprenyl-hydroxybenzoate decarboxylase, encoded by Av_0550 or Av_3709.
- H+ + NADPH + 1-deoxy-D-xylulose 5-phosphate => NADP+ + 2-C-methyl-D-erythritol 4-phosphate in the cytosol. 1-deoxy-D-xylulose reductoisomerase, encoded by Av_1300.
- H+ + CTP + 2-C-methyl-D-erythritol 4-phosphate => Diphosphate + 4-(cytidine 5'-diphospho)-2-C-methyl-D-erythritol in the cytosol. 2-C-methyl-D-erythritol 4-phosphate cytidylyltransferase, encoded by Av_2414.
- ATP + 4-(cytidine 5'-diphospho)-2-C-methyl-D-erythritol => ADP + H+ + 2-phospho-4-(cytidine 5'-diphospho)-2-C-methyl-D-erythritol in the cytosol. 4-(cytidine 5'-diphospho)-2-C-methyl-D-erythritol kinase, encoded by Av_4887.
- 2-phospho-4-(cytidine 5'-diphospho)-2-C-methyl-D-erythritol => CMP + 2-C-methyl-D-erythritol 2,4-cyclodiphosphate in the cytosol. 2-C-methyl-D-erythritol 2,4-cyclodiphosphate synthase, encoded by Av_1811.

Genes: Av_4808, Av_4671, Av_1078, Av_3472, Av_2735, Av_4806, Av_2632, Av_4706, Av_4319, Av_2635, Av_2636, Av_0166, Av_0397, Av_2633, Av_1422, Av_1575, Av_0515, Av_3531, Av_0550, Av_3709, Av_1300, Av_2414, Av_4887, Av_1811, Av_0433, Av_2949, Av_2461, Av_B0346, Av_2704, Av_1497, Av_1469, Av_0914, 0r, Av_3455